Pathway: Biosynthesis of cofactors - Brachyistius frenatus (kelp perch)
KEGG pathway bfre01240
Organism: Brachyistius frenatus (kelp perch) (Eukaryotes > Animals > Fishes > other Teleostei)
Projected from a reference pathway through KEGG orthologs, so not all of it need apply to this organism.
Class: Pathway map

## Heme biosynthesis, animals and fungi, glycine => heme (module M00868, complete in this genome)
(1) Glycine => 5-Aminolevulinate. Succinyl-CoA + Glycine <=> 5-Aminolevulinate + CoA + CO2 (R00830, EC 2.3.1.37). Catalysed by 5-aminolevulinate synthase: alas2 (138615442), alas1 (138616537), 138635720.
(2) 5-Aminolevulinate => Porphobilinogen. 2 5-Aminolevulinate <=> Porphobilinogen + 2 H2O (R00036, EC 4.2.1.24). Catalysed by porphobilinogen synthase: alad (138625101).
(3) Porphobilinogen => Hydroxymethylbilane. 4 Porphobilinogen + H2O <=> Hydroxymethylbilane + 4 Ammonia (R00084, EC 2.5.1.61). Catalysed by hydroxymethylbilane synthase: 138634495.
(4) Hydroxymethylbilane => Uroporphyrinogen III. Hydroxymethylbilane <=> Uroporphyrinogen III + H2O (R03165, EC 4.2.1.75). Catalysed by uroporphyrinogen-III synthase: uros (138629437).
(5) Uroporphyrinogen III => Coproporphyrinogen III. Uroporphyrinogen III <=> Coproporphyrinogen III + 4 CO2 (R03197, EC 4.1.1.37). Catalysed by uroporphyrinogen decarboxylase: urod (138627461).
(6) Coproporphyrinogen III => Protoporphyrinogen IX. Coproporphyrinogen III + Oxygen <=> Protoporphyrinogen IX + 2 CO2 + 2 H2O (R03220, EC 1.3.3.3). Catalysed by coproporphyrinogen III oxidase: cpox (138618786).
(7) Protoporphyrinogen IX => Protoporphyrin. Protoporphyrinogen IX + 3 Oxygen <=> Protoporphyrin + 3 Hydrogen peroxide (R03222, EC 1.3.3.4). Catalysed by protoporphyrinogen/coproporphyrinogen III oxidase: ppox (138632004).
(8) Protoporphyrin => Heme. Protoporphyrin + Fe2+ <=> Heme + 2 H+ (R00310, EC 4.98.1.1). Catalysed by protoporphyrin/coproporphyrin ferrochelatase: fech (138614741).

## NAD biosynthesis, tryptophan => quinolinate => NAD (module M00912, complete in this genome)
(1) L-Tryptophan => L-Formylkynurenine. L-Tryptophan + Oxygen <=> L-Formylkynurenine (R00678, EC 1.13.11.11, 1.13.11.52). Catalysed by tryptophan 2,3-dioxygenase: tdo2a (138622741); indoleamine 2,3-dioxygenase: ido1 (138621623).
(2) L-Formylkynurenine => L-Kynurenine. L-Formylkynurenine + H2O <=> Formate + L-Kynurenine (R01959, EC 3.5.1.9). Catalysed by arylformamidase: afmid (138624668).
(3) L-Kynurenine => 3-Hydroxy-L-kynurenine. L-Kynurenine + Oxygen + NADPH + H+ <=> 3-Hydroxy-L-kynurenine + NADP+ + H2O (R01960, EC 1.14.13.9). Catalysed by kynurenine 3-monooxygenase: kmo (138615981).
(4) 3-Hydroxy-L-kynurenine => 3-Hydroxyanthranilate. 3-Hydroxy-L-kynurenine + H2O <=> 3-Hydroxyanthranilate + L-Alanine (R02668, EC 3.7.1.3). Catalysed by kynureninase: kynu (138635225).
(5) 3-Hydroxyanthranilate => 2-Amino-3-carboxymuconate semialdehyde. 3-Hydroxyanthranilate + Oxygen <=> 2-Amino-3-carboxymuconate semialdehyde (R02665, EC 1.13.11.6). Catalysed by 3-hydroxyanthranilate 3,4-dioxygenase: haao (138637059).
(6) 2-Amino-3-carboxymuconate semialdehyde => Quinolinate. Quinolinate + H2O <=> 2-Amino-3-carboxymuconate semialdehyde (R04293). Non-enzymatic.
(7) Quinolinate => Nicotinate D-ribonucleotide. Nicotinate D-ribonucleotide + Diphosphate + CO2 <=> Quinolinate + 5-Phospho-alpha-D-ribose 1-diphosphate (R03348, EC 2.4.2.19). Catalysed by nicotinate-nucleotide pyrophosphorylase (carboxylating): 138634662.
(8) Nicotinate D-ribonucleotide => Deamino-NAD+. ATP + Nicotinate D-ribonucleotide <=> Diphosphate + Deamino-NAD+ (R03005, EC 2.7.7.1, 2.7.7.18). Catalysed by nicotinamide mononucleotide adenylyltransferase: 138615395, nmnat3 (138625254), nmnat2 (138635387).
(9) Deamino-NAD+ => NAD+. ATP + Deamino-NAD+ + L-Glutamine + H2O <=> AMP + Diphosphate + NAD+ + L-Glutamate (R00257, EC 6.3.5.1). Catalysed by NAD+ synthase (glutamine-hydrolysing): 138637222.

## Ubiquinone biosynthesis, eukaryotes, 4-hydroxybenzoate + polyprenyl-PP => ubiquinone (module M00128, complete in this genome)
(1) 4-Hydroxybenzoate + all-trans-Polyprenyl diphosphate => 4-Hydroxy-3-polyprenylbenzoate. all-trans-Polyprenyl diphosphate + 4-Hydroxybenzoate <=> 4-Hydroxy-3-polyprenylbenzoate + Diphosphate (R05000, EC 2.5.1.39). Catalysed by 4-hydroxybenzoate polyprenyltransferase: coq2 (138625545).
(2) 4-Hydroxy-3-polyprenylbenzoate => 3,4-Dihydroxy-5-polyprenylbenzoate. 4-Hydroxy-3-polyprenylbenzoate + 2 Reduced [2Fe-2S] ferredoxin + Oxygen + 2 H+ <=> 3,4-Dihydroxy-5-polyprenylbenzoate + 2 Oxidized [2Fe-2S] ferredoxin + H2O (R08770, EC 1.14.15.45). Catalysed by 4-hydroxy-3-polyprenylbenzoate 5-hydroxylase / 2-methoxy-6-polyprenylphenol 4-hydroxylase: coq6 (138630551).
(3) 3,4-Dihydroxy-5-polyprenylbenzoate => 3-Methoxy-4-hydroxy-5-polyprenylbenzoate. 3,4-Dihydroxy-5-polyprenylbenzoate + S-Adenosyl-L-methionine <=> 3-Methoxy-4-hydroxy-5-polyprenylbenzoate + S-Adenosyl-L-homocysteine (R08771, EC 2.1.1.114). Catalysed by polyprenyldihydroxybenzoate methyltransferase / 3-demethylubiquinol 3-O-methyltransferase: coq3 (138622937).
(4) 3-Methoxy-4-hydroxy-5-polyprenylbenzoate => 2-Polyprenyl-6-methoxyphenol. 3-Methoxy-4-hydroxy-5-polyprenylbenzoate <=> 2-Polyprenyl-6-methoxyphenol + CO2 (R08772, EC 4.1.1.130). Catalysed by 4-hydroxy-3-methoxy-5-polyprenylbenzoate decarboxylase: coq4 (138630733).
(5) 2-Polyprenyl-6-methoxyphenol => 2-Methoxy-6-all-trans-polyprenyl-1,4-benzoquinol. 2-Polyprenyl-6-methoxyphenol + 2 Reduced [2Fe-2S] ferredoxin + Oxygen + 2 H+ <=> 2-Methoxy-6-all-trans-polyprenyl-1,4-benzoquinol + 2 Oxidized [2Fe-2S] ferredoxin + H2O (R13426, EC 1.14.15.46). Catalysed by 4-hydroxy-3-polyprenylbenzoate 5-hydroxylase / 2-methoxy-6-polyprenylphenol 4-hydroxylase: coq6.
(6) 2-Methoxy-6-all-trans-polyprenyl-1,4-benzoquinol => 5-Methoxy-2-methyl-3-(all-trans-polyprenyl)benzene-1,4-diol. S-Adenosyl-L-methionine + 2-Methoxy-6-all-trans-polyprenyl-1,4-benzoquinol <=> S-Adenosyl-L-homocysteine + 5-Methoxy-2-methyl-3-(all-trans-polyprenyl)benzene-1,4-diol (R09737, EC 2.1.1.201). Catalysed by 2-methoxy-6-polyprenyl-1,4-benzoquinol methylase: coq5 (138631414).
(7) 5-Methoxy-2-methyl-3-(all-trans-polyprenyl)benzene-1,4-diol => 2-Polyprenyl-3-methyl-6-methoxy-1,4-benzoquinone. Reaction R13456. No gene is listed for this step.
(8) 2-Polyprenyl-3-methyl-6-methoxy-1,4-benzoquinone => 2-Polyprenyl-3-methyl-5-hydroxy-6-methoxy-1,4-benzoquinone. 2-Polyprenyl-3-methyl-6-methoxy-1,4-benzoquinone + NADH + Oxygen <=> 2-Polyprenyl-3-methyl-5-hydroxy-6-methoxy-1,4-benzoquinone + NAD+ + H2O (R13408, EC 1.14.13.253). Catalysed by 3-demethoxyubiquinone 3-hydroxylase (NADH): coq7 (138624691).
(9) 2-Polyprenyl-3-methyl-5-hydroxy-6-methoxy-1,4-benzoquinone => Ubiquinone. 2-Polyprenyl-3-methyl-5-hydroxy-6-methoxy-1,4-benzoquinone + S-Adenosyl-L-methionine <=> Ubiquinone + S-Adenosyl-L-homocysteine (R08781, EC 2.1.1.64). Catalysed by polyprenyldihydroxybenzoate methyltransferase / 3-demethylubiquinol 3-O-methyltransferase: coq3.

## Adenine ribonucleotide biosynthesis, IMP => ADP,ATP (module M00049, complete in this genome)
(1) IMP => N6-(1,2-Dicarboxyethyl)-AMP. GTP + IMP + L-Aspartate <=> GDP + Orthophosphate + N6-(1,2-Dicarboxyethyl)-AMP (R01135, EC 6.3.4.4). Catalysed by adenylosuccinate synthase: 138617725, adss2l (138622096), adss1 (138632849).
(2) N6-(1,2-Dicarboxyethyl)-AMP => AMP. N6-(1,2-Dicarboxyethyl)-AMP <=> Fumarate + AMP (R01083, EC 4.3.2.2). Catalysed by adenylosuccinate lyase: adsl (138622538).
(3) AMP => ADP. ATP + AMP <=> 2 ADP (R00127, EC 2.7.4.3). Catalysed by adenylate kinase: 138635028; adenylate kinase: ak6 (138614605); adenylate/nucleoside-diphosphate kinase: ak9 (138619795). Alternatively: Nucleoside triphosphate + AMP <=> NDP + ADP (R00333, EC 2.7.4.10). Catalysed by nucleoside-triphosphate--adenylate kinase: ak3 (138623793).
(4) ADP => ATP. ATP + NDP <=> ADP + Nucleoside triphosphate (R00331, EC 2.7.4.6). Catalysed by nucleoside-diphosphate kinase: 138614441, nme6 (138619857), nme4 (138622377), nme7 (138624138), nme3 (138627718), 138631236; adenylate/nucleoside-diphosphate kinase: ak9.

## Pyrimidine ribonucleotide biosynthesis, UMP => UDP/UTP,CDP/CTP (module M00052, complete in this genome)
(1) UMP <=> UDP. ATP + UMP <=> ADP + UDP (R00158, EC 2.7.4.14). Catalysed by UMP-CMP kinase: cmpk1 (138629065).
(2) UDP <=> UTP. ATP + UDP <=> ADP + UTP (R00156, EC 2.7.4.6). Catalysed by nucleoside-diphosphate kinase: 138614441, nme6, nme4, nme7, nme3, 138631236; adenylate/nucleoside-diphosphate kinase: ak9.
(3) UTP => CTP. ATP + UTP + Ammonia <=> ADP + Orthophosphate + CTP (R00571, EC 6.3.4.2). Catalysed by CTP synthase: ctps1b (138624007), ctps1a (138628468). Alternatively: ATP + UTP + L-Glutamine + H2O <=> ADP + Orthophosphate + CTP + L-Glutamate (R00573, EC 6.3.4.2). Catalysed by CTP synthase: ctps1b, ctps1a.
(4) CTP <=> CDP. ATP + CDP <=> ADP + CTP (R00570, EC 2.7.4.6). Catalysed by nucleoside-diphosphate kinase: 138614441, nme6, nme4, nme7, nme3, 138631236; adenylate/nucleoside-diphosphate kinase: ak9.

## C1-unit interconversion, eukaryotes (module M00141, complete in this genome)
(1) Tetrahydrofolate => 5,10-Methylenetetrahydrofolate. 5,10-Methylenetetrahydrofolate + Glycine + H2O <=> Tetrahydrofolate + L-Serine (R00945, EC 2.1.2.1). Catalysed by glycine hydroxymethyltransferase: shmt2 (138616594), 138618223, shmt1 (138622508).
(2) 5,10-Methylenetetrahydrofolate <=> 5,10-Methenyltetrahydrofolate. 5,10-Methylenetetrahydrofolate + NADP+ <=> 5,10-Methenyltetrahydrofolate + NADPH (R01220, EC 1.5.1.5). Catalysed by methylenetetrahydrofolate dehydrogenase (NADP+) / methenyltetrahydrofolate cyclohydrolase / formyltetrahydrofolate synthetase: 138636311. Alternatively: 5,10-Methylenetetrahydrofolate + NAD+ <=> 5,10-Methenyltetrahydrofolate + NADH (R01218, EC 1.5.1.15). Catalysed by methylenetetrahydrofolate dehydrogenase(NAD+) / 5,10-methenyltetrahydrofolate cyclohydrolase: 138626321, mthfd2 (138634556).
(3) 5,10-Methenyltetrahydrofolate <=> 10-Formyltetrahydrofolate. 5,10-Methenyltetrahydrofolate + H2O <=> 10-Formyltetrahydrofolate + H+ (R01655, EC 3.5.4.9). Catalysed by methylenetetrahydrofolate dehydrogenase (NADP+) / methenyltetrahydrofolate cyclohydrolase / formyltetrahydrofolate synthetase: 138636311; methylenetetrahydrofolate dehydrogenase(NAD+) / 5,10-methenyltetrahydrofolate cyclohydrolase: 138626321, mthfd2.
(4) 10-Formyltetrahydrofolate => Tetrahydrofolate. Tetrahydrofolate + Formate + ATP <=> ADP + Orthophosphate + 10-Formyltetrahydrofolate (R00943, EC 6.3.4.3). Catalysed by methylenetetrahydrofolate dehydrogenase (NADP+) / methenyltetrahydrofolate cyclohydrolase / formyltetrahydrofolate synthetase: 138636311; monofunctional C1-tetrahydrofolate synthase, mitochondrial: mthfd1l (138622764).

## Coenzyme A biosynthesis, pantothenate => CoA (module M00120, complete in this genome)
(1) Pantothenate => D-4'-Phosphopantothenate. ATP + Pantothenate <=> ADP + D-4'-Phosphopantothenate (R03018, EC 2.7.1.33). Catalysed by type II pantothenate kinase: pank2 (138628614), pank1a (138628927).
(2) D-4'-Phosphopantothenate => (R)-4'-Phosphopantothenoyl-L-cysteine. ATP + D-4'-Phosphopantothenate + L-Cysteine <=> AMP + Diphosphate + (R)-4'-Phosphopantothenoyl-L-cysteine (R04230, EC 6.3.2.51). Catalysed by phosphopantothenate---cysteine ligase (ATP): ppcs (138616494).
(3) (R)-4'-Phosphopantothenoyl-L-cysteine => Pantetheine 4'-phosphate. (R)-4'-Phosphopantothenoyl-L-cysteine <=> Pantetheine 4'-phosphate + CO2 (R03269, EC 4.1.1.36). Catalysed by phosphopantothenoylcysteine decarboxylase: ppcdc (138626815).
(4) Pantetheine 4'-phosphate => Dephospho-CoA. ATP + Pantetheine 4'-phosphate <=> Diphosphate + Dephospho-CoA (R03035, EC 2.7.7.3). Catalysed by phosphopantetheine adenylyltransferase / dephospho-CoA kinase: coasy (138617083).
(5) Dephospho-CoA => CoA. ATP + Dephospho-CoA <=> ADP + CoA (R00130, EC 2.7.1.24). Catalysed by dephospho-CoA kinase: dcakd (138617109); phosphopantetheine adenylyltransferase / dephospho-CoA kinase: coasy.

## Molybdenum cofactor biosynthesis, GTP => molybdenum cofactor (module M00880, complete in this genome)
(1) GTP => (8S)-3',8-Cyclo-7,8-dihydroguanosine 5'-triphosphate. GTP + S-Adenosyl-L-methionine + Reduced acceptor <=> (8S)-3',8-Cyclo-7,8-dihydroguanosine 5'-triphosphate + 5'-Deoxyadenosine + L-Methionine + Acceptor (R09394, EC 4.1.99.22). Catalysed by GTP 3',8-cyclase / cyclic pyranopterin monophosphate synthase: mocs1 (138635007).
(2) (8S)-3',8-Cyclo-7,8-dihydroguanosine 5'-triphosphate => Precursor Z. (8S)-3',8-Cyclo-7,8-dihydroguanosine 5'-triphosphate + H2O <=> Precursor Z + Diphosphate (R11372, EC 4.6.1.17). Catalysed by GTP 3',8-cyclase / cyclic pyranopterin monophosphate synthase: mocs1.
(3) Precursor Z => Molybdopterin. Precursor Z + 2 Thiocarboxy-[sulfur-carrier protein] <=> Molybdopterin + 2 Sulfur-carrier protein (R09395, EC 2.8.1.12). Catalysed by molybdopterin synthase catalytic subunit: 138622269.
(4) Molybdopterin => Adenylated molybdopterin. ATP + Molybdopterin <=> Diphosphate + Adenylated molybdopterin (R09726, EC 2.7.7.75). Catalysed by gephyrin: gphnb (138626716), gphna (138632120).
(5) Adenylated molybdopterin => Molybdoenzyme molybdenum cofactor. Adenylated molybdopterin + Molybdate <=> Molybdoenzyme molybdenum cofactor + AMP + H2O (R09735, EC 2.10.1.1). Catalysed by gephyrin: gphnb, gphna.

## Lipoic acid biosynthesis, animals and bacteria, octanoyl-ACP => dihydrolipoyl-H => dihydrolipoyl-E2 (module M00883, complete in this genome)
(1) Octanoyl-[acp] => [Glycine cleavage system H]-N6-octanoyl-L-lysine. Octanoyl-[acp] + Glycine cleavage system H <=> [Glycine cleavage system H]-N6-octanoyl-L-lysine + Acyl-carrier protein (R12428, EC 2.3.1.181). Catalysed by lipoyl(octanoyl) transferase 2: lipt2 (138627830).
(2) [Glycine cleavage system H]-N6-octanoyl-L-lysine => Dihydrolipoylprotein. [Glycine cleavage system H]-N6-octanoyl-L-lysine + [Fe-S] cluster scaffold protein carrying a [4Fe-4S]2+ cluster + 2 S-Adenosyl-L-methionine + 2 Reduced [2Fe-2S] ferredoxin + 8 H+ <=> Dihydrolipoylprotein + [Fe-S] cluster scaffold protein + 2 Hydrogen sulfide + 4 Fe2+ + 2 L-Methionine + 2 5'-Deoxyadenosine + 2 Oxidized [2Fe-2S] ferredoxin (R12424, EC 2.8.1.8). Catalysed by lipoyl synthase: lias (138620382).
(3) Dihydrolipoylprotein => Enzyme N6-(dihydrolipoyl)lysine. Dihydrolipoylprotein + Lipoyl-carrier protein E2 <=> Glycine cleavage system H + Enzyme N6-(dihydrolipoyl)lysine (R12432, EC 2.3.1.204). Catalysed by lipoyltransferase 1: lipt1 (138634326).

## Glutathione biosynthesis, glutamate => glutathione (module M00118, complete in this genome)
(1) L-Glutamate => gamma-L-Glutamyl-L-cysteine. ATP + L-Glutamate + L-Cysteine <=> ADP + Orthophosphate + gamma-L-Glutamyl-L-cysteine (R00894, EC 6.3.2.2). Catalysed by glutamate---cysteine ligase catalytic subunit: gclc (138629960); glutamate---cysteine ligase regulatory subunit: gclm (138621187).
(2) gamma-L-Glutamyl-L-cysteine => Glutathione. ATP + gamma-L-Glutamyl-L-cysteine + Glycine <=> ADP + Orthophosphate + Glutathione (R00497, EC 6.3.2.3). Catalysed by glutathione synthase: gss (138618395).

## Ascorbate biosynthesis, animals, glucose-1P => ascorbate (module M00129, partly present)
(1) D-Glucose 1-phosphate => UDP-glucose. UTP + D-Glucose 1-phosphate <=> Diphosphate + UDP-glucose (R00289, EC 2.7.7.9). Catalysed by UTP--glucose-1-phosphate uridylyltransferase: ugp2b (138634395), 138636700.
(2) UDP-glucose => UDP-glucuronate. UDP-glucose + H2O + 2 NAD+ <=> UDP-glucuronate + 2 NADH + 2 H+ (R00286, EC 1.1.1.22). Catalysed by UDPglucose 6-dehydrogenase: ugdh (138620379).
(3) UDP-glucuronate => beta-D-Glucuronoside. UDP-glucuronate + ROH <=> UDP + beta-D-Glucuronoside (R01383, EC 2.4.1.17). Catalysed by glucuronosyltransferase: 138616269, 138625539, ugt5d1 (138634068), ugt5g1 (138635375).
(4) beta-D-Glucuronoside => D-Glucuronate. H2O + beta-D-Glucuronoside <=> D-Glucuronate + Alcohol (R01478, EC 3.2.1.31). Catalysed by beta-glucuronidase: 138622127.
(5) D-Glucuronate => L-Gulonate. L-Gulonate + NADP+ <=> D-Glucuronate + NADPH + H+ (R01481, EC 1.1.1.2). Catalysed by alcohol dehydrogenase (NADP+): akr1a1a (138627191), akr1a1b (138633478).
(6) L-Gulonate => L-Gulono-1,4-lactone. L-Gulono-1,4-lactone + H2O <=> L-Gulonate (R02933, EC 3.1.1.17). Catalysed by gluconolactonase: rgn (138634336).
(7) L-Gulono-1,4-lactone => Ascorbate. Reaction R03184 then R00647 or R10053. No gene is listed for this step.

## De novo pyrimidine biosynthesis, glutamine (+ PRPP) => UMP (module M00051, partly present)
(1) L-Glutamine => Carbamoyl phosphate. 2 ATP + L-Glutamine + HCO3- + H2O <=> 2 ADP + Orthophosphate + L-Glutamate + Carbamoyl phosphate (R00575, EC 6.3.5.5). Catalysed by carbamoyl-phosphate synthase / aspartate carbamoyltransferase / dihydroorotase: cad (138636671).
(2) Carbamoyl phosphate => N-Carbamoyl-L-aspartate. Carbamoyl phosphate + L-Aspartate <=> Orthophosphate + N-Carbamoyl-L-aspartate (R01397, EC 2.1.3.2). Catalysed by carbamoyl-phosphate synthase / aspartate carbamoyltransferase / dihydroorotase: cad.
(3) N-Carbamoyl-L-aspartate => (S)-Dihydroorotate. (S)-Dihydroorotate + H2O <=> N-Carbamoyl-L-aspartate (R01993, EC 3.5.2.3). Catalysed by carbamoyl-phosphate synthase / aspartate carbamoyltransferase / dihydroorotase: cad.
(4) (S)-Dihydroorotate => Orotate. (S)-Dihydroorotate + Quinone <=> Orotate + Hydroquinone (R01868, EC 1.3.5.2). Catalysed by dihydroorotate dehydrogenase: dhodh (138620466).
(5) Orotate + 5-Phospho-alpha-D-ribose 1-diphosphate => Orotidine 5'-phosphate. Orotidine 5'-phosphate + Diphosphate <=> Orotate + 5-Phospho-alpha-D-ribose 1-diphosphate (R01870, EC 2.4.2.10). Catalysed by uridine monophosphate synthetase: umps (138621119).
(6) Orotidine 5'-phosphate => UMP. Orotidine 5'-phosphate <=> UMP + CO2 (R00965, EC 4.1.1.23). Catalysed by uridine monophosphate synthetase: umps.

## Heme biosynthesis, bacteria, glutamyl-tRNA => coproporphyrin III => heme (module M00926, partly present)
(1) L-Glutamyl-tRNA(Glu) => (S)-4-Amino-5-oxopentanoate. Reaction R04109. No gene is listed for this step.
(2) (S)-4-Amino-5-oxopentanoate => 5-Aminolevulinate. Reaction R02272. No gene is listed for this step.
(3) 5-Aminolevulinate => Porphobilinogen. Reaction R00036 (alad), as in step 2 of module M00868.
(4) Porphobilinogen => Hydroxymethylbilane. Reaction R00084 (138634495), as in step 3 of module M00868.
(5) Hydroxymethylbilane => Uroporphyrinogen III. Reaction R03165 (uros), as in step 4 of module M00868.
(6) Uroporphyrinogen III => Coproporphyrinogen III. Reaction R03197 (urod), as in step 5 of module M00868.
(7) Coproporphyrinogen III => Coproporphyrin III. Coproporphyrinogen III + 3 Oxygen <=> Coproporphyrin III + 3 Hydrogen peroxide (R04178, EC 1.3.3.15). Catalysed by protoporphyrinogen/coproporphyrinogen III oxidase: ppox.
(8) Coproporphyrin III => Fe-coproporphyrin III. Fe-coproporphyrin III + 2 H+ <=> Coproporphyrin III + Fe2+ (R11329, EC 4.99.1.9). Catalysed by protoporphyrin/coproporphyrin ferrochelatase: fech.
(9) Fe-coproporphyrin III => Heme. Reaction R11522. No gene is listed for this step.

## NAD biosynthesis, aspartate => quinolinate => NAD (module M00115, partly present)
(1) L-Aspartate => Iminoaspartate. L-Aspartate + NAD+ <=> Iminoaspartate + NADH + H+ (R07410, EC 1.4.1.21). Catalysed by aspartate dehydrogenase: aspdh (138627730). Alternatively: L-Aspartate + NADP+ <=> Iminoaspartate + NADPH + H+ (R07407, EC 1.4.1.21). Catalysed by aspartate dehydrogenase: aspdh.
(2) Iminoaspartate => Quinolinate. Reaction R04292. No gene is listed for this step.
(3) Quinolinate => Nicotinate D-ribonucleotide. Reaction R03348 (138634662), as in step 7 of module M00912.
(4) Nicotinate D-ribonucleotide => Deamino-NAD+. Reaction R03005 (138615395, nmnat3, nmnat2), as in step 8 of module M00912.
(5) Deamino-NAD+ => NAD+. Reaction R00257 (138637222), as in step 9 of module M00912.

## Lipoic acid biosynthesis, plants and bacteria, octanoyl-ACP => dihydrolipoyl-E2/H (module M00881, partly present)
(1) Octanoyl-[acp] => [Lipoyl-carrier protein E2]-N6-octanoyl-L-lysine. Octanoyl-[acp] + Lipoyl-carrier protein E2 <=> [Lipoyl-carrier protein E2]-N6-octanoyl-L-lysine + Acyl-carrier protein (R12427, EC 2.3.1.181). Catalysed by lipoyltransferase 1: lipt1.
(2) [Lipoyl-carrier protein E2]-N6-octanoyl-L-lysine => Enzyme N6-(dihydrolipoyl)lysine. [Lipoyl-carrier protein E2]-N6-octanoyl-L-lysine + [Fe-S] cluster scaffold protein carrying a [4Fe-4S]2+ cluster + 2 S-Adenosyl-L-methionine + 2 Reduced [2Fe-2S] ferredoxin + 8 H+ <=> Enzyme N6-(dihydrolipoyl)lysine + [Fe-S] cluster scaffold protein + 2 Hydrogen sulfide + 4 Fe2+ + 2 L-Methionine + 2 5'-Deoxyadenosine + 2 Oxidized [2Fe-2S] ferredoxin (R12423, EC 2.8.1.8). Catalysed by lipoyl synthase: lias.
(3) From the substrate of step 1: Octanoyl-[acp] => [Glycine cleavage system H]-N6-octanoyl-L-lysine. Reaction R12428 (lipt2), as in step 1 of module M00883.
(4) [Glycine cleavage system H]-N6-octanoyl-L-lysine => Dihydrolipoylprotein. Reaction R12424 (lias), as in step 2 of module M00883.

## Further reactions
* L-Glutamate => L-Glutamyl-tRNA(Glu). tRNA(Glu) + L-Glutamate + ATP <=> L-Glutamyl-tRNA(Glu) + Diphosphate + AMP (R05578, EC 6.1.1.17). Catalysed by glutamyl-tRNA synthetase: ears2 (138615787); bifunctional glutamyl/prolyl-tRNA synthetase: eprs1 (138616183).
* Malonyl-[acp] methyl ester => 3-Ketoglutaryl-[acp] methyl ester. Malonyl-[acp] methyl ester + Malonyl-[acyl-carrier protein] <=> 3-Ketoglutaryl-[acp] methyl ester + CO2 + Acyl-carrier protein (R10115, EC 2.3.1.179). Catalysed by 3-oxoacyl-[acyl-carrier-protein] synthase II: oxsm (138633129).
* Glutaryl-[acp] methyl ester => 3-Ketopimeloyl-[acp] methyl ester. Glutaryl-[acp] methyl ester + Malonyl-[acyl-carrier protein] <=> 3-Ketopimeloyl-[acp] methyl ester + CO2 + Acyl-carrier protein (R10119, EC 2.3.1.179). Catalysed by 3-oxoacyl-[acyl-carrier-protein] synthase II: oxsm.
* Riboflavin => FMN. ATP + Riboflavin <=> ADP + FMN (R00549, EC 2.7.1.26). Catalysed by riboflavin kinase: rfk (138621401).
* FMN => FAD. ATP + FMN <=> Diphosphate + FAD (R00161, EC 2.7.7.2). Catalysed by FAD synthetase: flad1 (138619450).
* Cob(II)yrinate a,c diamide => Adenosyl cobyrinate a,c diamide. 2 ATP + 2 Cob(II)yrinate a,c diamide + [Reduced NADPH---hemoprotein reductase] <=> 2 Triphosphate + 2 Adenosyl cobyrinate a,c diamide + [Oxidized NADPH---hemoprotein reductase] (R12184, EC 2.5.1.17). Catalysed by cob(I)alamin adenosyltransferase: mmab (138627229).
* D-Fructose 6-phosphate => D-Mannose 6-phosphate. D-Mannose 6-phosphate <=> D-Fructose 6-phosphate (R00772, EC 5.3.1.8). Catalysed by mannose-6-phosphate isomerase: mpi (138619138).
* D-Mannose 6-phosphate <=> D-Mannose 1-phosphate (R01818, EC 5.4.2.8). Catalysed by phosphomannomutase: 138622476, pmm2 (138629918).
* D-Mannose 1-phosphate => GDP-mannose. GTP + D-Mannose 1-phosphate <=> Diphosphate + GDP-mannose (R00885, EC 2.7.7.13). Catalysed by mannose-1-phosphate guanylyltransferase: gmppaa (138620961), gmppb (138629179).
* Dihydropteroate => Dihydrofolate. ATP + Dihydropteroate + L-Glutamate <=> ADP + Orthophosphate + Dihydrofolate (R02237, EC 6.3.2.17). Catalysed by folylpolyglutamate synthase: 138633697, fpgs (138634811).
* Dihydrofolate <=> Tetrahydrofolate. Tetrahydrofolate + NAD+ <=> Dihydrofolate + NADH + H+ (R00936, EC 1.5.1.3). Catalysed by dihydrofolate reductase: 138624760, dhfr (138636783).
* Dihydrofolate <=> Tetrahydrofolate. Tetrahydrofolate + NADP+ <=> Dihydrofolate + NADPH + H+ (R00939, EC 1.5.1.3). Catalysed by dihydrofolate reductase: 138624760, dhfr.
* 2-Oxo-3-hydroxy-4-phosphobutanoate <=> O-Phospho-4-hydroxy-L-threonine. O-Phospho-4-hydroxy-L-threonine + 2-Oxoglutarate <=> 2-Oxo-3-hydroxy-4-phosphobutanoate + L-Glutamate (R05085, EC 2.6.1.52). Catalysed by phosphoserine aminotransferase: psat1 (138626327).
* Pyridoxine phosphate => Pyridoxal phosphate. Pyridoxine phosphate + Oxygen <=> Hydrogen peroxide + Pyridoxal phosphate (R00278, EC 1.4.3.5). Catalysed by pyridoxamine 5'-phosphate oxidase: pnpo (138624392).
* Thiamin monophosphate => Thiamine. Thiamin monophosphate + H2O <=> Thiamine + Orthophosphate (R02135, EC 3.1.3.1). Catalysed by alkaline phosphatase: alp3 (138616556), alpi.1 (138622993), alpi.2 (138622994), alpl (138628301).
* Thiamine => Thiamin diphosphate. ATP + Thiamine <=> AMP + Thiamin diphosphate (R00619, EC 2.7.6.2). Catalysed by thiamine pyrophosphokinase: tpk1 (138624965).
* L-Valine <=> 3-Methyl-2-oxobutanoic acid. L-Valine + 2-Oxoglutarate <=> 3-Methyl-2-oxobutanoic acid + L-Glutamate (R01214, EC 2.6.1.42). Catalysed by branched-chain amino acid aminotransferase: bcat1 (138621771), bcat2 (138627073).
* 3-Aminopropanal => beta-Alanine. 3-Aminopropanal + NAD+ + H2O <=> beta-Alanine + NADH + H+ (R00904, EC 1.2.1.3). Catalysed by aldehyde dehydrogenase (NAD+): aldh16a1 (138627709), 138631999, aldh3a2b (138633180), 138636739, 138636740.
* 7,8-Dihydroneopterin 3'-triphosphate => 7,8-Dihydroneopterin. 7,8-Dihydroneopterin 3'-triphosphate + 3 H2O <=> 7,8-Dihydroneopterin + 3 Orthophosphate (R04620, EC 3.1.3.1). Catalysed by alkaline phosphatase: alp3, alpi.1, alpi.2, alpl.
* Phylloquinol => Vitamin K1 epoxide. Gla protein + Vitamin K1 epoxide + H2O <=> Gla protein precursor + Phylloquinol + CO2 + Oxygen (R05144, EC 4.1.1.90). Catalysed by vitamin K-dependent gamma-carboxylase: ggcx (138623266).
* Vitamin K1 epoxide => Phylloquinone. Phylloquinone + Oxidized dithiothreitol + H2O <=> Vitamin K1 epoxide + Dithiothreitol (R03511, EC 1.17.4.4). Catalysed by vitamin-K-epoxide reductase (warfarin-sensitive): vkorc1 (138616974), vkorc1l1 (138622128).
* Phylloquinone => Phylloquinol. Phylloquinone + NADH + H+ <=> Phylloquinol + NAD+ (R03816, EC 1.6.5.2). Catalysed by NAD(P)H dehydrogenase (quinone): nqo1 (138631175).
* Heme => Heme O. Heme + H2O + trans,trans-Farnesyl diphosphate <=> Heme O + Diphosphate (R07411, EC 2.5.1.141). Catalysed by heme o synthase: cox10 (138633617).
* Heme O => Heme A. Heme O + H2O + 2 Acceptor <=> Heme A + 2 Reduced acceptor (R07412, EC 1.17.99.9). Catalysed by heme a synthase: cox15 (138632359).
* GTP => 7,8-Dihydroneopterin 3'-triphosphate. GTP + H2O <=> 7,8-Dihydroneopterin 3'-triphosphate + Formate (R00424, EC 3.5.4.16). Catalysed by GTP cyclohydrolase IA: gch1 (138624848), gch2 (138629418).
* 7,8-Dihydroneopterin 3'-triphosphate => 6-Pyruvoyltetrahydropterin. 7,8-Dihydroneopterin 3'-triphosphate <=> 6-Pyruvoyltetrahydropterin + Triphosphate (R04286, EC 4.2.3.12). Catalysed by 6-pyruvoyltetrahydropterin/6-carboxytetrahydropterin synthase: pts (138626868).
* 6-Pyruvoyltetrahydropterin => Tetrahydrobiopterin. Tetrahydrobiopterin + 2 NADP+ <=> 6-Pyruvoyltetrahydropterin + 2 NADPH + 2 H+ (R08208, EC 1.1.1.153). Catalysed by sepiapterin reductase: spra (138614584), sprb (138621356).
* Menaquinol => 2,3-Epoxymenaquinone. 2,3-Epoxymenaquinone + Gla protein + H2O <=> Menaquinol + Gla protein precursor + CO2 + Oxygen (R09991, EC 4.1.1.90). Catalysed by vitamin K-dependent gamma-carboxylase: ggcx.
* 2,3-Epoxymenaquinone => Menaquinone. 2,3-Epoxymenaquinone + Dithiothreitol <=> Menaquinone + Oxidized dithiothreitol + H2O (R09992, EC 1.17.4.4). Catalysed by vitamin-K-epoxide reductase (warfarin-sensitive): vkorc1, vkorc1l1.
* Menaquinone => Menaquinol. Menaquinone + H+ + NADH <=> Menaquinol + NAD+ (R02964, EC 1.6.5.2). Catalysed by NAD(P)H dehydrogenase (quinone): nqo1.
* NAD+ => NADP+. ATP + NAD+ <=> ADP + NADP+ (R00104, EC 2.7.1.23). Catalysed by NAD+ kinase: nadkb (138617387), nadka (138618367), nadk2 (138632030).
* Dihydrofolate <=> Folate. Dihydrofolate + NAD+ <=> Folate + NADH + H+ (R02235, EC 1.5.1.3). Catalysed by dihydrofolate reductase: 138624760, dhfr.
* Folate => Tetrahydrofolate. Tetrahydrofolate + 2 NAD+ <=> Folate + 2 NADH + 2 H+ (R00937, EC 1.5.1.3). Catalysed by dihydrofolate reductase: 138624760, dhfr.
* Tetrahydrofolate <=> THF-L-glutamate. ATP + Tetrahydrofolate + L-Glutamate <=> ADP + Orthophosphate + THF-L-glutamate (R00942, EC 6.3.2.17). Catalysed by folylpolyglutamate synthase: 138633697, fpgs.
* Folate => Tetrahydrofolate. Tetrahydrofolate + 2 NADP+ <=> Folate + 2 NADPH + 2 H+ (R00940, EC 1.5.1.3). Catalysed by dihydrofolate reductase: 138624760, dhfr.
* Dihydrofolate <=> Folate. Dihydrofolate + NADP+ <=> Folate + NADPH + H+ (R02236, EC 1.5.1.3). Catalysed by dihydrofolate reductase: 138624760, dhfr.
* Enzyme N6-(dihydrolipoyl)lysine <=> Enzyme N6-(lipoyl)lysine. Enzyme N6-(dihydrolipoyl)lysine + NAD+ <=> Enzyme N6-(lipoyl)lysine + NADH + H+ (R07618, EC 1.8.1.4). Catalysed by dihydrolipoyl dehydrogenase: dldh (138630283).
* beta-Carotene => Retinal. beta-Carotene + Oxygen <=> 2 Retinal (R00032, EC 1.13.11.63). Catalysed by beta-carotene 15,15'-dioxygenase: bco1 (138631778), bco1l (138634364).
* Pyridoxal <=> Pyridoxal phosphate. Pyridoxal phosphate + H2O <=> Pyridoxal + Orthophosphate (R00173, EC 3.1.3.74). Catalysed by pyridoxal phosphatase: pdxp (138626243); pyridoxal phosphate phosphatase PHOSPHO2: phospho2 (138616163).
* Pyridoxal <=> Pyridoxal phosphate. ATP + Pyridoxal <=> ADP + Pyridoxal phosphate (R00174, EC 2.7.1.35). Catalysed by pyridoxine kinase: 138620955, 138627133.
* L-Methionine => S-Adenosyl-L-methionine. Orthophosphate + Diphosphate + S-Adenosyl-L-methionine <=> ATP + L-Methionine + H2O (R00177, EC 2.5.1.6). Catalysed by S-adenosylmethionine synthetase: mat1a (138617569), mat2al (138622598), mat2aa (138623229), 138624371, mat2b (138631714), mat2ab (138634544).
* Nicotinate => Nicotinate D-ribonucleotide. Nicotinate D-ribonucleotide + Diphosphate + ADP + Orthophosphate <=> Nicotinate + 5-Phospho-alpha-D-ribose 1-diphosphate + ATP + H2O + H+ (R01724, EC 6.3.4.21). Catalysed by nicotinate phosphoribosyltransferase: naprt (138631716).
* Cob(I)alamin => Cobamide coenzyme. ATP + Cob(I)alamin <=> Triphosphate + Cobamide coenzyme (R01492, EC 2.5.1.17). Catalysed by cob(I)alamin adenosyltransferase: mmab.
* Pyridoxine <=> Pyridoxine phosphate. ATP + Pyridoxine <=> ADP + Pyridoxine phosphate (R01909, EC 2.7.1.35). Catalysed by pyridoxine kinase: 138620955, 138627133.
* Pyridoxine <=> Pyridoxine phosphate. Pyridoxine + Orthophosphate <=> Pyridoxine phosphate + H2O (R01911, EC 3.1.3.74). Catalysed by pyridoxal phosphatase: pdxp; pyridoxal phosphate phosphatase PHOSPHO2: phospho2.
* Retinol <=> Retinal. Retinol + NAD+ <=> Retinal + NADH + H+ (R02124, EC 1.1.1.105). Catalysed by all-trans-retinol dehydrogenase (NAD+): 138635079.
* L-Cysteine => [Enzyme]-S-sulfanylcysteine. [Enzyme]-cysteine + L-Cysteine <=> [Enzyme]-S-sulfanylcysteine + L-Alanine (R07460, EC 2.8.1.7). Catalysed by cysteine desulfurase: nfs1 (138628281).
* Retinol <=> Retinal. Retinol + NADP+ <=> Retinal + NADPH + H+ (R08379, EC 1.1.1.300). Catalysed by short-chain dehydrogenase/reductase 3: dhrs3b (138628307); retinol dehydrogenase 13: 138616908.
* 7,8-Dihydrobiopterin => Tetrahydrobiopterin. Tetrahydrobiopterin + NADP+ <=> 7,8-Dihydrobiopterin + NADPH + H+ (R11765, EC 1.5.1.3). Catalysed by dihydrofolate reductase: 138624760, dhfr.
* THF-polyglutamate <=> THF-polyglutamate. ATP + THF-polyglutamate(n) + L-Glutamate <=> ADP + Orthophosphate + THF-polyglutamate(n+1) (R04241, EC 6.3.2.17). Catalysed by folylpolyglutamate synthase: 138633697, fpgs.
* THF-polyglutamate => Tetrahydrofolate. THF-polyglutamate + (n-1) H2O <=> Tetrahydrofolate + (n-1) L-Glutamate (R04242, EC 3.4.19.9). Catalysed by gamma-glutamyl hydrolase: gghl (138621374).

## Modules complete in this genome
* Ubiquinone biosynthesis, eukaryotes, 4-hydroxybenzoate + polyprenyl-PP => ubiquinone (M00128)
* Adenine ribonucleotide biosynthesis, IMP => ADP,ATP (M00049)
* Pyrimidine ribonucleotide biosynthesis, UMP => UDP/UTP,CDP/CTP (M00052)
* C1-unit interconversion, eukaryotes (M00141)
* Glutathione biosynthesis, glutamate => glutathione (M00118)
* Coenzyme A biosynthesis, pantothenate => CoA (M00120)
* Heme biosynthesis, animals and fungi, glycine => heme (M00868)
* Tetrahydrobiopterin biosynthesis, GTP => BH4 (M00842)
* Lipoic acid biosynthesis, eukaryotes, octanoyl-ACP => dihydrolipoyl-H (M00882)
* Lipoic acid biosynthesis, animals and bacteria, octanoyl-ACP => dihydrolipoyl-H => dihydrolipoyl-E2 (M00883)
* Molybdenum cofactor biosynthesis, GTP => molybdenum cofactor (M00880)
* NAD biosynthesis, tryptophan => quinolinate => NAD (M00912)
